Histidine metabolism in Faecalibacterium prausnitzii A2-165
Subsystem of AGORA 1.03 Faecalibacterium prausnitzii A2-165, a genome-scale metabolic model of Faecalibacterium prausnitzii A2-165. It holds 11 reactions and 13 genes.

1. ATP phosphoribosyltransferase (ATPPRT), EC 2.4.2.17
   ATP + 5-Phospho-alpha-D-ribose 1-diphosphate => Diphosphate + 1-(5-Phosphoribosyl)-ATP  (cytosol)
   Genes: 411483.3.peg.395 or 411483.3.peg.401

2. phosphoribosyl-ATP pyrophosphatase (PRATPP), EC 3.6.1.31
   H2O + 1-(5-Phosphoribosyl)-ATP => H+ + Diphosphate + 1-(5-Phosphoribosyl)-AMP  (cytosol)
   Genes: g.1372.peg.2330 and g.1372.peg.2330

3. phosphoribosyl-AMP cyclohydrolase (PRAMPC), EC 3.5.4.19
   H2O + 1-(5-Phosphoribosyl)-AMP => 1-(5-Phosphoribosyl)-5-[(5-phosphoribosylamino)methylideneamino]imidazole-4-carboxamide  (cytosol)
   Genes: g.1372.peg.2330 and g.1372.peg.2330

4. 1-(5-phosphoribosyl)-5-[(5-phosphoribosylamino)methylideneamino)imidazole-4-carboxamide isomerase (PRMICI), EC 5.3.1.16
   1-(5-Phosphoribosyl)-5-[(5-phosphoribosylamino)methylideneamino]imidazole-4-carboxamide <=> 5-[(5-phospho-1-deoxyribulos-1-ylamino)methylideneamino]-1-(5-phosphoribosyl)imidazole-4-carboxamide  (cytosol)
   Genes: g.1372.peg.2478

5. Imidazole-glycerol-3-phosphate synthase (IG3PS), EC 2.4.2.-, 4.1.3.-, 4.3.2.
   L-glutamine + 5-[(5-phospho-1-deoxyribulos-1-ylamino)methylideneamino]-1-(5-phosphoribosyl)imidazole-4-carboxamide => 5-Amino-1-(5-Phospho-D-ribosyl)imidazole-4-carboxamide + D-erythro-1-(Imidazol-4-yl)glycerol 3-phosphate + L-glutamate(1-) + H+  (cytosol)
   Genes: 411483.3.peg.396

6. imidazoleglycerol-phosphate dehydratase (IGPDH), EC 4.2.1.19
   D-erythro-1-(Imidazol-4-yl)glycerol 3-phosphate => H2O + 3-(Imidazol-4-yl)-2-oxopropyl phosphate  (cytosol)
   Genes: 411483.3.peg.397

7. Histidinol-phosphate aminotransferase (EC 2.6.1.9) (HSTPTr)
   2-Oxoglutarate + L-Histidinol phosphate <=> L-glutamate(1-) + 3-(Imidazol-4-yl)-2-oxopropyl phosphate  (cytosol)
   Genes: 411483.3.peg.398

8. histidinol-phosphatase (HISTP), EC 3.1.3.15
   H2O + L-Histidinol phosphate => L-Histidinol + phosphate  (cytosol)
   Genes: 411483.3.peg.391

9. histidinol dehydrogenase (HISTD), EC 1.1.1.23
   H2O + L-Histidinol + 2 NAD+ => 3 H+ + L-histidine + 2 NADH  (cytosol)
   Genes: 411483.3.peg.393 or 411483.3.peg.399 or 411483.3.peg.400

10. L-histidinol:NAD+ oxidoreductase (HISTDOX)
   L-Histidinol + NAD+ <=> H+ + L-Histidinal + NADH  (cytosol)
   Genes: (g.1372.peg.2153 or g.1372.peg.2197) or (g.1372.peg.2153 or g.1372.peg.2197)

11. L-histidinal:NAD+ oxidoreductase (HISTLOX)
   H2O + L-Histidinal + NAD+ => 2 H+ + L-histidine + NADH  (cytosol)
   Genes: (g.1372.peg.2153 or g.1372.peg.2197) or (g.1372.peg.2153 or g.1372.peg.2197)

Genes: 411483.3.peg.395, 411483.3.peg.401, 411483.3.peg.393, 411483.3.peg.399, 411483.3.peg.400, g.1372.peg.2153, g.1372.peg.2197, 411483.3.peg.391, 411483.3.peg.398, 411483.3.peg.396, 411483.3.peg.397, g.1372.peg.2330, g.1372.peg.2478